starch biosynthesis in an organism or community that the file does not name
Subsystem of Cecum.out.p_ctg.gfa.seq.fa.len.circular.fa.152 (ParkinsonLab/ChickenGIT_modeling), a genome-scale metabolic model of an organism or community that the file does not name. It holds 14 reactions and 6 genes.

- ATP + Glucose-1-phosphate ⇌ PPi + ADPglucose in the cytosol. ATP:alpha-D-glucose-1-phosphate adenylyltransferase (EC 2.7.7.27), encoded by Cecum_out_p_ctg_gfa_seq_fa_len_circular__549272_548208. KEGG R00948; MetaNetX MNXR100243.
- ADPglucose + glycogen(n-1) → ADP + Glycogen in the cytosol. glycogen synthase (ADPGlc) (EC 2.4.1.21), encoded by Cecum_out_p_ctg_gfa_seq_fa_len_circular__546837_545440.
- Amylose ⇌ Glycogen in the cytosol. 1,4-alpha-glucan branching enzyme (EC 2.4.1.18), encoded by Cecum_out_p_ctg_gfa_seq_fa_len_circular__1830573_1832429 or Cecum_out_p_ctg_gfa_seq_fa_len_circular__551109_549307.
- Glucose-1-phosphate ⇌ D-glucose-6-phosphate in the cytosol. alpha-D-Glucose 1-phosphate 1,6-phosphomutase (EC 5.4.2.2, 2.7.5.1), encoded by Cecum_out_p_ctg_gfa_seq_fa_len_circular__246466_244928. KEGG R08639; MetaNetX MNXR102548.
- D-glucose-6-phosphate ⇌ D-fructose-6-phosphate in the cytosol. D-glucose-6-phosphate aldose-ketose-isomerase (EC 5.3.1.9), encoded by Cecum_out_p_ctg_gfa_seq_fa_len_circular__280568_281899. KEGG R00771; MetaNetX MNXR106678.
- beta-D-Glucose 6-phosphate ⇌ D-fructose-6-phosphate in the cytosol. beta-D-Glucose 6-phosphate ketol-isomerase (EC 5.3.1.9), encoded by Cecum_out_p_ctg_gfa_seq_fa_len_circular__280568_281899.
- D-glucose-6-phosphate ⇌ beta-D-Glucose 6-phosphate in the cytosol. alpha-D-Glucose 6-phosphate ketol-isomerase (EC 5.3.1.9), encoded by Cecum_out_p_ctg_gfa_seq_fa_len_circular__280568_281899.
- Glucose-1-phosphate ⇌ beta-D-Glucose 6-phosphate in the cytosol. alpha-D-glucose 1,6-phosphomutase (EC 5.4.2.2, 2.7.5.1), encoded by Cecum_out_p_ctg_gfa_seq_fa_len_circular__246466_244928.
- Ribose 1-phosphate ⇌ ribose-5-phosphate in the cytosol. D-Ribose 1,5-phosphomutase (EC 5.4.2.2, 2.7.5.1), encoded by Cecum_out_p_ctg_gfa_seq_fa_len_circular__246466_244928. MetaNetX MNXR106810.
- alpha-D-Hexose 1-phosphate ⇌ alpha-D-Hexose 6-phosphate in the cytosol. alpha-D-Hexose 1-phosphate 1,6-phosphomutase (EC 5.4.2.2, 2.7.5.1), encoded by Cecum_out_p_ctg_gfa_seq_fa_len_circular__246466_244928. KEGG R03319; MetaNetX MNXR108091.
- branching glycogen → Glycogen in the cytosol. 1,4-alpha-glucan branching enzyme (glycogen -> bglycogen) (EC 2.4.1.18), encoded by Cecum_out_p_ctg_gfa_seq_fa_len_circular__1830573_1832429 or Cecum_out_p_ctg_gfa_seq_fa_len_circular__551109_549307.
- Ribose 1-phosphate ⇌ alpha-D-Ribose 5-phosphate in the cytosol. D-Ribose 1,5-phosphomutase (EC 5.4.2.2, 2.7.5.1), encoded by Cecum_out_p_ctg_gfa_seq_fa_len_circular__246466_244928.
- 6-O-phosphonato-alpha-D-glucopyranose ⇌ 6-O-phosphonato-beta-D-fructofuranose in the cytosol. alpha-D-Glucose 6-phosphate ketol-isomerase (EC 5.3.1.9), encoded by Cecum_out_p_ctg_gfa_seq_fa_len_circular__280568_281899.
- H2O + 4 ATP + 4 Glucose-1-phosphate → 4 ADP + 4 PPi + glycogen(n-1) in the cytosol. rxn90051_c0 (EC 2.4.1.21), encoded by Cecum_out_p_ctg_gfa_seq_fa_len_circular__546837_545440.

Genes: Cecum_out_p_ctg_gfa_seq_fa_len_circular__280568_281899, Cecum_out_p_ctg_gfa_seq_fa_len_circular__549272_548208, Cecum_out_p_ctg_gfa_seq_fa_len_circular__246466_244928, Cecum_out_p_ctg_gfa_seq_fa_len_circular__1830573_1832429, Cecum_out_p_ctg_gfa_seq_fa_len_circular__551109_549307, Cecum_out_p_ctg_gfa_seq_fa_len_circular__546837_545440